One subsystem of Path2Models BMID000000141057, a genome-scale metabolic model of Clostridium saccharolyticum (strain ATCC 35040 / DSM 2544 / NRCC 2533 / WM1): 14 reactions and 22 genes.
The model assigns no subsystems; reactions are grouped by the KEGG pathway of their KEGG reaction, so a group may be only a fragment of its pathway. Arrows are two-way because the pipeline did not curate directions.

reaction | equation | compartment | EC | gene rule | PMID
R03937 | 4 H(+) + H2O + trans-glutaconyl-CoA <-> 3 H(+) + 2-Hydroxyglutaryl-CoA | intracellular | 4.2.1.- | MetaCyc_GHTP_500_MONOMER or MetaCyc_GHTP_3077_MONOMER | -
(E)-Glutaconate CoA-transferase | H(+) + 2-hydroxyglutarate(2-) + acetyl-CoA(4-) <-> acetate + 2-Hydroxyglutaryl-CoA | intracellular | 2.8.3.12 | Closa_1828 or Closa_1829 | -
Butanoyl-CoA:acetate CoA-transferase | acetyl-CoA(4-) + butyrate <-> butanoyl-CoA + acetate | intracellular | 2.8.3.8 | - | -
Butanoyl-CoA:oxygen 2-oxidoreductase | H(+) + crotonoyl-CoA(4-) + FADH2 <-> H(+) + butanoyl-CoA + FAD | intracellular | 1.3.3.6, 1.3.8.1, 1.3.8.7, 1.3.99.-, 1.3.99.2, 1.3.99.3 | Closa_3930 | -
Butanoyl-CoA:(acceptor) 2,3-oxidoreductase | H(+) + NADH(2-) + crotonoyl-CoA(4-) <-> butanoyl-CoA + NAD(+) | intracellular | 1.3.1.44, 1.3.8.1, 1.3.99.2 | Closa_3930 | -
butanal:NAD+ oxidoreductase (CoA-acylating) | H(+) + NADH(2-) + butanoyl-CoA <-> butanal + CoA + NAD(+) | intracellular | 1.2.1.10, 1.2.1.57 | Closa_4007 or Closa_4287 | -
R03544 | H(+) + NADH(2-) + butanal <-> butan-1-ol + NAD(+) | intracellular | 1.1.1.- | Closa_2647 | -
R03545 | H(+) + butanal + NADPH <-> butan-1-ol + NADP(+) | intracellular | 1.1.1.- | Closa_2647 | -
Glutaconyl-1-CoA carboxy-lyase | H(+) + trans-glutaconyl-CoA <-> CO(2) + crotonoyl-CoA(4-) | intracellular | 1.3.8.6, 4.1.1.70 | MetaCyc_GHTP_1376_MONOMER | -
(S)-3-Hydroxybutanoyl-CoA hydro-lyase | H2O + crotonoyl-CoA(4-) <-> (S)-3-hydroxybutanoyl-CoA(4-) | intracellular | 4.2.1.-, 4.2.1.116, 4.2.1.17, 4.2.1.55 | MetaCyc_GHTP_4011_MONOMER | -
(3R)-3-Hydroxybutanoyl-CoA hydro-lyase | H2O + crotonoyl-CoA(4-) <-> (R)-3-hydroxybutanoyl-CoA(4-) | intracellular | 1.1.1.36, 4.2.1.55 | - | -
pyruvate:pyruvate acetaldehydetransferase (decarboxylating) | H(+) + 2 pyruvate <-> CO(2) + 2-acetyllactate | intracellular | 2.2.1.6, 4.1.3.18 | Closa_0571 or Closa_2207 or Closa_3655 or MetaCyc_GHTP_2267_MONOMER or MetaCyc_GHTP_3735_MONOMER | -
pyruvate:ferredoxin 2-oxidoreductase (CoA-acetylating) | H(+) + CO(2) + reduced ferredoxin + acetyl-CoA(4-) <-> CoA + oxidized ferredoxin + pyruvate | intracellular | 1.2.7.-, 1.2.7.1 | Closa_1699 or Closa_0317 or Closa_1168 or Closa_1531 or Closa_4018 or MetaCyc_GHTP_1753_MONOMER | -
Acetyl-CoA:formate C-acetyltransferase | CoA + pyruvate <-> acetyl-CoA(4-) + formate | intracellular | 1.97.1.4, 2.3.1.54 | Closa_0317 or Closa_4018 or Closa_1168 or Closa_1531 or MetaCyc_GHTP_337_MONOMER | -

Subsystem: Butanoate metabolism